# Bacterial secretion system - Buchnera aphidicola W106 (Myzus persicae)
KEGG pathway bapw03070
Organism: Buchnera aphidicola W106 (Myzus persicae) (Prokaryotes > Bacteria > Enterobacteria > Buchnera)
Derived from the reference map by orthology, which does not show that the pathway is active here.
Class: Environmental Information Processing > Membrane transport

Genes:
* sece (BUMPW106_CDS00546): Sece [K03073]
* secg (BUMPW106_CDS00217): Secg [K03075]
* secy (BUMPW106_CDS00099): Secy [K03076]
* yajc (BUMPW106_CDS00462): Yajc [K03210]
* yidc (BUMPW106_CDS00571): Yidc [K03217]
* seca (BUMPW106_CDS00394): Seca [K03070; EC 7.4.2.8]
* ftsy (BUMPW106_CDS00562): Ftsy [K03110]
* secb (BUMPW106_CDS00537): Secb [K03071]
* ffh (BUMPW106_CDS00204): Ffh [K03106; EC 3.6.5.4]
